Cardiolipin Biosynthesis CL(i-16:0/17:0/18:0/a-21:0) (SMP0237830, PW239576)

Organism: Homo sapiens
Category: Metabolite Pathway / Metabolic

Description:
Cardiolipin (CL) is an important component of the inner mitochondrial membrane where it constitutes about 20% of the total lipid composition. It is essential for the optimal function of numerous enzymes that are involved in mitochondrial energy metabolism (Wikipedia). Cardiolipin biosynthesis occurs mainly in the mitochondria, but there also exists an alternative synthesis route for CDP-diacylglycerol that takes place in the endoplasmic reticulum. This second route may supplement this pathway. All membrane-localized enzymes are coloured dark green in the image. First, dihydroxyacetone phosphate (or glycerone phosphate) from glycolysis is used by the cytosolic enzyme glycerol-3-phosphate dehydrogenase [NAD(+)] to synthesize sn-glycerol 3-phosphate. Second, the mitochondrial outer membrane enzyme glycerol-3-phosphate acyltransferase esterifies an acyl-group to the sn-1 position of sn-glycerol 3-phosphate to form 1-acyl-sn-glycerol 3-phosphate (lysophosphatidic acid or LPA). Third, the enzyme 1-acyl-sn-glycerol-3-phosphate acyltransferase converts LPA into phosphatidic acid (PA or 1,2-diacyl-sn-glycerol 3-phosphate) by esterifying an acyl-group to the sn-2 position of the glycerol backbone. PA is then transferred to the inner mitochondrial membrane to continue cardiolipin synthesis. Fourth, magnesium-dependent phosphatidate cytidylyltransferase catalyzes the conversion of PA into CDP-diacylglycerol. Fifth, CDP-diacylglycerol--glycerol-3-phosphate 3-phosphatidyltransferase synthesizes phosphatidylglycerophosphate (PGP). Sixth, phosphatidylglycerophosphatase and protein-tyrosine phosphatase dephosphorylates PGP to form phosphatidylglycerol (PG). Last, cardiolipin synthase catalyzes the synthesis of cardiolipin by transferring a phosphatidyl group from a second CDP-diacylglycerol to PG. It requires a divalent metal cation cofactor.

Proteins:
Glycerol-3-phosphate dehydrogenase [NAD(+)], cytoplasmic (GPD1, P21695); 1-Acyl-sn-glycerol-3-phosphate acyltransferase epsilon (AGPAT5, Q9NUQ2); Phosphatidate cytidylyltransferase 2 (CDS2, O95674); CDP-diacylglycerol--glycerol-3-phosphate 3-phosphatidyltransferase, mitochondrial (PGS1, Q32NB8); Phosphatidylglycerophosphatase and protein-tyrosine phosphatase 1 (PTPMT1, Q8WUK0); Cardiolipin synthase (CRLS1, Q9UJA2); Glycerol-3-phosphate acyltransferase

Genes in the diagram:
GPAM

Metabolites:
Coenzyme A; Cytidine monophosphate; Cytidine triphosphate; Dihydroxyacetone phosphate; Glycerol 3-phosphate; Heptadecanoyl-CoA; Hydrogen Ion; Isohexadecanoyl-CoA; NAD; NADH; PG(16:0/16:0); Phosphate; Pyrophosphate; Water

Reactions among these elements:
1. Dihydroxyacetone phosphate + NADH => Glycerol 3-phosphate + NAD; enzyme: Glycerol-3-phosphate dehydrogenase [NAD(+)], cytoplasmic (GPD1)

References:
PMID 16678169, PMID 21173190, PMID 22409430, PMID 18238778, PMID 24549054, PMID 7772607, PMID 14702039, PMID 17974005